A KEGG organism pathway
Organism: Staphylococcus aureus 502A (Prokaryotes > Bacteria > Bacilli > Staphylococcus)
The steps and any description are KEGG's general ones. This genome's genes are matched to them by orthology.

Interactions and regulation (reference wiring, genes placed by orthology)
  CH52_01315 [sak]/CH52_09200 [sak] inhibits Defensin alpha-1.
  Polymyxin B (INN) activates CH52_02465 [graS].
  CH52_02465 [graS] activates CH52_02470 [graR].
  CH52_02470 [graR] induces expression of CH52_01215 [dltA], CH52_01210 [dltB], CH52_01205 [dltC], CH52_01200 [dltD], CH52_12265 [mprF], CH52_02460 [vraF] and CH52_02455 [vraG].
  CH52_01200 [dltD] binds CH52_01210 [dltB].
  CH52_05820 [aur] inhibits LL-37.
  CH52_02455 [vraG] binds CH52_02460 [vraF].
  CH52_01205 [dltC] binds D-Alanine.

Genes
  CH52_10905: cell wall amidase [K01448; EC 3.5.1.28]
  CH52_10470: serine protease [K04771; EC 3.4.21.107]
  CH52_02465: histidine kinase [K19077; EC 2.7.13.3]
  CH52_02470: response regulator GraR [K19078]
  CH52_01215: alanine-phosphoribitol ligase [K03367; EC 6.1.1.13]
  CH52_01210: D-alanine transfer protein DltB [K03739]
  CH52_01205: alanine-phosphoribitol ligase [K14188; EC 6.1.1.13]
  CH52_01200: D-alanyl-lipoteichoic acid biosynthesis protein [K03740]
  CH52_12265: phosphatidylglycerol lysyltransferase [K14205; EC 2.3.2.3]
  CH52_02460: bacitracin ABC transporter ATP-binding protein [K19079]
  CH52_02455: bacitracin ABC transporter permease [K19080]
  CH52_01315: kinase [K14198]
  CH52_09200: kinase [K14198]
  CH52_05820: aureolysin [K01401; EC 3.4.24.29]

This pathway is Cationic antimicrobial peptide (CAMP) resistance - Staphylococcus aureus 502A.
KEGG pathway saud01503
Class: Human Diseases > Drug resistance: antimicrobial

Modules complete in this genome
  Cationic antimicrobial peptide (CAMP) resistance, dltABCD operon (M00725)
  Cationic antimicrobial peptide (CAMP) resistance, lysyl-phosphatidylglycerol (L-PG) synthase MprF (M00726)
  Cationic antimicrobial peptide (CAMP) resistance, VraFG transporter (M00730)
